One subsystem of Generated by homology with MetaCyc database (JunGeng/Microbiota-D3), a genome-scale metabolic model of Bifidobacterium pseudocatenulatum DSM 20438 = JCM 1200 = LMG 10505: 5 reactions and 4 genes.

reaction | equation | compartment | EC | gene rule | PMID
serine hydroxymethyltransferase;5,10-methylenetetrahydrofolate:glycine hydroxymethyltransferase | L-serine + H4PteGlun ⇌ glycine + (-)CH2H4folate + H2O | system | 2.1.2.1 | glyA [WP_004222266.1] | -
5,10-methylenetetrahydrofolate reductase;methylene tetrahydrofolate reductase | (-)CH2H4folate + NADH + H+ → 5-METHYL-THF-GLU-N + NAD+ | system | 1.5.1.20 | metF [WP_022245183.1] | -
NADP-dependent methylene tetrahydrofolate dehydrogenase;NADP+-dependent methylenetetrahydrofolate dehydrogenase;NADP-dependent methylenetetrahydrofolate dehydrogenase;5,10-methylenetetrahydrofolate:NADP+ oxidoreductase | (-)CH2H4folate + NADP+ ⇌ 5-10-METHENYL-THF-GLU-N + NADPH | system | 1.5.1.5 | BBPC_RS03835 [WP_004221587.1] | -
methenyl tetrahydrofolate cyclohydrolase;methenyltetrahydrofolate cyclohydrolase;5,10-methenyltetrahydrofolate 5-hydrolase (decyclizing);5,10-methenyl-tetrahydropteroyl-[gamma-Glu] 5-hydrolase (decyclizing) | 5-10-METHENYL-THF-GLU-N + H2O ⇌ FORMYL-THF-GLU-N + H+ | system | 3.5.4.9 | BBPC_RS03835 [WP_004221587.1] | -
formate--tetrahydrofolate ligase;formate:tetrahydrofolate ligase;formyltetrahydrofolate synthetase;formate:tetrahydropteroylpolyglutamate ligase;formate-tetrahydrofolate ligase | ATP + formate + H4PteGlun ⇌ ADP + FORMYL-THF-GLU-N + phosphate | system | 6.3.4.3 | BBPC_RS00885 [WP_004220253.1] | -

Subsystem: folate transformations I